NAD phosphorylation and dephosphorylation in an organism or community that the file does not name
Subsystem of Oscillatoria-nigro-viridis (paromita98/RECONSTRUCTION-OF-GENOME-SCALE-METABOLIC-MODEL), a genome-scale metabolic model of an organism or community that the file does not name. It holds 13 reactions and 6 genes.

1. ATP:NAD+ 2'-phosphotransferase, EC 2.7.1.23
   ATP + NAD → H+ + ADP + NADP  (cytosol)
   Genes: NC_019729_1_443612_442704 or NC_019729_1_498710_499624

2. Glycerone phosphate phosphohydrolase (alkaline optimum), EC 3.1.3.2
   H2O + Glycerone-phosphate → Phosphate + Glycerone  (cytosol)
   Genes: NC_019729_1_3651777_3650857 or NC_019729_1_4616596_4614779

3. thiamin monophosphate phosphohydrolase, EC 3.1.3.2
   H2O + Thiamine phosphate → Phosphate + Thiamin  (cytosol)
   Genes: NC_019729_1_3651777_3650857 or NC_019729_1_4616596_4614779

4. 4-Nitrophenyl phosphate phosphohydrolase, EC 3.1.3.2
   H2O + 4-Nitrophenyl phosphate → Phosphate + PNP  (cytosol)
   Genes: NC_019729_1_3651777_3650857 or NC_019729_1_4616596_4614779

5. 2-Amino-4-hydroxy-6-(erythro-1,2,3-trihydroxypropyl) dihydropteridine triphosphate phosphohydrolase (alkaline optimum), EC 3.1.3.2, 3.1.3.1
   3 H2O + 7,8-Dihydroneopterin 3'-triphosphate → 3 Phosphate + 2 H+ + Dihydroneopterin  (cytosol)
   Genes: NC_019729_1_3651777_3650857 or NC_019729_1_4616596_4614779

6. NAD(P) transhydrogenase (periplasm), EC 7.1.1.1, 1.6.1.5
   NADH [cytosol] + NADP [cytosol] + 2 H+ [extracellular space] → 2 H+ [cytosol] + NAD [cytosol] + NADPH [cytosol]
   Genes: NC_019729_1_963086_964201 and NC_019729_1_964830_966161

7. NAD kinase (GTP), EC 2.7.1.23
   NAD + GTP → H+ + NADP + GDP  (cytosol)
   Genes: NC_019729_1_443612_442704 or NC_019729_1_498710_499624

8. NAD kinase (dATP), EC 2.7.1.23
   NAD + dATP → H+ + NADP + dADP  (cytosol)
   Genes: NC_019729_1_443612_442704 or NC_019729_1_498710_499624

9. NAD kinase (dGTP), EC 2.7.1.23
   NAD + dGTP → H+ + NADP + dGDP  (cytosol)
   Genes: NC_019729_1_443612_442704 or NC_019729_1_498710_499624

10. NAD kinase (dCTP), EC 2.7.1.23
   NAD + dCTP → H+ + NADP + dCDP  (cytosol)
   Genes: NC_019729_1_443612_442704 or NC_019729_1_498710_499624

11. NAD kinase (dTTP), EC 2.7.1.23
   NAD + TTP → H+ + NADP + dTDP  (cytosol)
   Genes: NC_019729_1_443612_442704 or NC_019729_1_498710_499624

12. alkaline phosphatase, EC 3.1.3.2, 3.1.3.1
   H2O + ethylphosphate → Phosphate + Ethanol  (cytosol)
   Genes: NC_019729_1_3651777_3650857 or NC_019729_1_4616596_4614779

13. TRANS-RXN0-277.cp, EC 7.1.1.1, 1.6.1.5
   NADH [cytosol] + NADP [cytosol] + H+ [extracellular space] → H+ [cytosol] + NAD [cytosol] + NADPH [cytosol]
   Genes: NC_019729_1_963086_964201 and NC_019729_1_964830_966161

Genes: NC_019729_1_443612_442704, NC_019729_1_498710_499624, NC_019729_1_3651777_3650857, NC_019729_1_4616596_4614779, NC_019729_1_963086_964201, NC_019729_1_964830_966161